Mycolic acid biosynthesis - Ehrlichia chaffeensis Osceola
KEGG pathway echs00074
Organism: Ehrlichia chaffeensis Osceola (Prokaryotes > Bacteria > Alphaproteobacteria > Ehrlichia)
Derived from the reference map by orthology, which does not show that the pathway is active here.
Only part of this genome's gene assignments is listed here.
Class: Metabolism > Lipid metabolism

Reactions:
Malonyl-CoA + Acyl-carrier protein => Malonyl-[acyl-carrier protein]. Malonyl-CoA + Acyl-carrier protein <=> CoA + Malonyl-[acyl-carrier protein] (R01626, EC 2.3.1.39). Catalysed by [acyl-carrier-protein] S-malonyltransferase: fabD (ECHOSC_0198).
Apo-[acyl-carrier protein] => Acyl-carrier protein. CoA + Apo-[acyl-carrier protein] <=> Adenosine 3',5'-bisphosphate + Acyl-carrier protein (R01625, EC 2.7.8.7). Catalysed by holo-[acyl-carrier protein] synthase: ECHOSC_0556, ECHOSC_0669.
